# Cardiolipin Biosynthesis CL(a-13:0/i-15:0/i-22:0/i-21:0) (SMP0046524, PW047430)

Organism: Homo sapiens
Category: Disease

## Summary
Cardiolipin (CL) is an important component of the inner mitochondrial membrane where it constitutes about 20% of the total lipid composition. It is essential for the optimal function of numerous enzymes that are involved in mitochondrial energy metabolism. (Wikipedia) Cardiolipin biosynthesis occurs mainly in the mitochondria, but there also exists an alternative synthesis route for CDP-diacylglycerol that takes place in the endoplasmic reticulum. This second route may supplement this pathway. All membrane-localized enzymes are coloured dark green in the image. First, dihydroxyacetone phosphate (or glycerone phosphate) from glycolysis is used by the cytosolic enzyme glycerol-3-phosphate dehydrogenase [NAD(+)] to synthesize sn-glycerol 3-phosphate. Second, the mitochondrial outer membrane enzyme glycerol-3-phosphate acyltransferase esterifies an acyl-group to the sn-1 position of sn-glycerol 3-phosphate to form 1-acyl-sn-glycerol 3-phosphate (lysophosphatidic acid or LPA). Third, the enzyme 1-acyl-sn-glycerol-3-phosphate acyltransferase converts LPA into phosphatidic acid (PA or 1,2-diacyl-sn-glycerol 3-phosphate) by esterifying an acyl-group to the sn-2 position of the glycerol backbone. PA is then transferred to the inner mitochondrial membrane to continue cardiolipin synthesis. Fourth, magnesium-dependent phosphatidate cytidylyltransferase catalyzes the conversion of PA into CDP-diacylglycerol. Fifth, CDP-diacylglycerol--glycerol-3-phosphate 3-phosphatidyltransferase synthesizes phosphatidylglycerophosphate (PGP). Sixth, phosphatidylglycerophosphatase and protein-tyrosine phosphatase dephosphorylates PGP to form phosphatidylglycerol (PG). Last, cardiolipin synthase catalyzes the synthesis of cardiolipin by transferring a phosphatidyl group from a second CDP-diacylglycerol to PG. It requires a divalent metal cation cofactor. Newly synthesized cardiolipins undergo remodeling, a process carried out by the enzyme tafazzin. A mutated tafazzin gene disrupts this post-synthetic remodeling and causes Barth syndrome (BTHS), an X-linked human disease (PMID: 16973164). BTHS patients seem to lack acyl specificity and consequently, many potential cardiolipin species can exist (PMID: 16226238).

## Proteins
Phosphatidate cytidylyltransferase 2 (CDS2, O95674); Cardiolipin synthase (CRLS1, Q9UJA2); CDP-diacylglycerol--glycerol-3-phosphate 3-phosphatidyltransferase, mitochondrial (PGS1, Q32NB8); Glycerol-3-phosphate acyltransferase 1, mitochondrial (GPAM, Q9HCL2); Glycerol-3-phosphate dehydrogenase [NAD(+)], cytoplasmic (GPD1, P21695); Phosphatidylglycerophosphatase and protein-tyrosine phosphatase 1 (PTPMT1, Q8WUK0); 1-acyl-sn-glycerol-3-phosphate acyltransferase epsilon (AGPAT5, Q9NUQ2)

## Metabolites
Anteisotridecanoyl-CoA; CDP-DG(a-13:0/i-15:0); CDP-DG(i-22:0/i-21:0); CL(a-13:0/i-15:0/i-22:0/i-21:0); Coenzyme A; Cytidine monophosphate; Cytidine triphosphate; Dihydroxyacetone phosphate; Glycerol 3-phosphate; Hydrogen Ion; Isopentadecanoyl-CoA; LPA(a-13:0/0:0); NAD; NADH; PA(a-13:0/i-15:0); PG(a-13:0/i-15:0); PGP(a-13:0/i-15:0); Phosphate; Pyrophosphate; Water

## Steps
1. NADH + Dihydroxyacetone phosphate + Hydrogen Ion => NAD + Glycerol 3-phosphate; catalyst: Glycerol-3-phosphate dehydrogenase [NAD(+)], cytoplasmic (GPD1)
2. Anteisotridecanoyl-CoA + Glycerol 3-phosphate => Coenzyme A + LPA(a-13:0/0:0); catalyst: Glycerol-3-phosphate acyltransferase 1, mitochondrial (GPAM)
3. Isopentadecanoyl-CoA + LPA(a-13:0/0:0) => Coenzyme A + PA(a-13:0/i-15:0); catalyst: 1-acyl-sn-glycerol-3-phosphate acyltransferase epsilon (AGPAT5)
4. Cytidine triphosphate + PA(a-13:0/i-15:0) => CDP-DG(a-13:0/i-15:0) + Pyrophosphate; catalyst: Phosphatidate cytidylyltransferase 2 (CDS2); EC 2.7.7.41
5. CDP-DG(a-13:0/i-15:0) + Glycerol 3-phosphate => Cytidine monophosphate + PGP(a-13:0/i-15:0); catalyst: CDP-diacylglycerol--glycerol-3-phosphate 3-phosphatidyltransferase, mitochondrial (PGS1); EC 2.7.8.5
6. Water + PGP(a-13:0/i-15:0) => PG(a-13:0/i-15:0) + Phosphate; catalyst: Phosphatidylglycerophosphatase and protein-tyrosine phosphatase 1 (PTPMT1)
7. PG(a-13:0/i-15:0) + CDP-DG(i-22:0/i-21:0) => Cytidine monophosphate + CL(a-13:0/i-15:0/i-22:0/i-21:0); catalyst: Cardiolipin synthase (CRLS1)

## Linked pathways
Glycolysis via Dihydroxyacetone phosphate

## References
PMID 16678169, PMID 21173190, PMID 22409430, PMID 18238778, PMID 16460752, PMID 24549054, PMID 7772607, PMID 14702039, PMID 17974005